Inositol phosphate metabolism in Helicobacter pylori Hp P 4
Subsystem of AGORA2 Helicobacter pylori Hp P 4, a genome-scale metabolic model of Helicobacter pylori Hp P 4, version 2.01. It holds 3 reactions and 4 genes.
Reactions are grouped by the subsystem they have in other AGORA2 strains.

1. Inositol-1, 4, 5-Trisphosphate 3-Kinase (MI145PK)
   ATP + 1D-myo-inositol 1,4,5-trisphosphate(6-) => ADP + H+ + 1D-myo-inositol 1,3,4,5-tetrakisphosphate(8-)  (cytoplasm)
   Genes: WP_000833905.1 or AYS44_RS02590

2. myo-Inositol-hexakisphosphate 6-phosphohydrolase (MINOHPPH)
   H2O + myo-inositol hexakisphosphate(12-) <=> myo-inositol 1,3,4,5,6-pentakisphosphate(10-) + phosphate  (cytoplasm)
   Genes: AYS44_RS04060

3. ATP:1-phosphatidyl-1D-myo-inositol-4-phosphate 5-phosphotransferase (PMIPPT)
   ATP + 1-phosphatidyl-1D-myo-inositol 4-phosphate(3-) <=> ADP + H+ + phosphatidylinositol 4,5-bisphosphate  (cytoplasm)
   Genes: WP_001164300.1